Homo sapiens (cnapy-org/metabolic-pathway-maps): Aminosugar Metabolism
Organism: Homo sapiens
24 reactions and 23 genes.

1. N-acetylgalactosamine kinase (ACGALK), EC 2.7.1.157, 2.7.1.162
   N-Acetyl-D-galactosamine + ATP => N-Acetyl-D-galactosamine 1-phosphate + ADP + H+  (cytosol)

2. UDP-N-acetylgalactosamine diphosphorylase (UAGALDP), EC 2.7.7.83
   N-Acetyl-D-galactosamine 1-phosphate + H+ + UTP => Diphosphate + UDP-N-acetyl-D-galactosamine  (cytosol)

3. UDP-N-acetylglucosamine 4-epimerase (UAG4Ei), EC 5.1.3.2, 5.1.3.7
   UDP-N-acetyl-D-glucosamine <=> UDP-N-acetyl-D-galactosamine  (cytosol)
   Genes: GALE or GALE

4. N-acetylgalactosamine kinase (ITP) (ACGALK2)
   N-Acetyl-D-galactosamine + ITP => N-Acetyl-D-galactosamine 1-phosphate + H+ + IDP  (cytosol)

5. N-Acetylneuraminate 9-phosphate pyruvate-lyase (pyruvate-phosphorylating) (ACNAM9PL2)
   H2O + D-Mannose 6-phosphate + Phosphoenolpyruvate => Kdnp c + Phosphate  (cytosol)
   Genes: NANS

6. 2-keto-3deoxy-D-glycero-D-galactononic acid phosphohydrolase (KDNH)
   H2O + Kdnp c => Kdn c + Phosphate  (cytosol)

7. CHTNASE
   Chtn c + 2 H2O => 3 N-Acetyl-D-glucosamine  (cytosol)
   Genes: MANSC1 or CHIA or CHIT1

8. N-acetylglucosamine 2-epimerase (ACGAM2E), EC 5.1.3.8
   N-Acetyl-D-glucosamine <=> N-Acetyl-D-mannosamine  (cytosol)
   Genes: RENBP

9. N-Acetylneuraminate lyase (ACNML), EC 4.1.3.3
   N-Acetylneuraminate <=> N-Acetyl-D-mannosamine + Pyruvate  (cytosol)

10. N-acetyl-D-mannosamine kinase (AMANK), EC 2.7.1.60
   N-Acetyl-D-mannosamine + ATP => N-Acetyl-D-mannosamine 6-phosphate + ADP + H+  (cytosol)
   Genes: GNE or NAGK

11. N-Acetylneuraminate 9-phosphate pyruvate-lyase (pyruvate-phosphorylating) (ACNAM9PL), EC 2.5.1.57
   N-Acetyl-D-mannosamine 6-phosphate + H2O + Phosphoenolpyruvate => Acnamp c + Phosphate  (cytosol)
   Genes: NANS

12. N-Acetylneuraminate 9-phosphate phosphohydrolase (ACNAMPH), EC 3.1.3.29
   Acnamp c + H2O => N-Acetylneuraminate + Phosphate  (cytosol)

13. CMPSAS
   N-Acetylneuraminate + CTP => CMP-N-acetylneuraminate + Diphosphate  (cytosol)
   Genes: CMAS

14. N-acetylglucosamine kinase (ACGAMK), EC 2.7.1.59
   N-Acetyl-D-glucosamine + ATP => N-Acetyl-D-glucosamine 6-phosphate + ADP + H+  (cytosol)
   Genes: NAGK

15. Phosphoacetylglucosamine mutase (ACGAMPM), EC 5.4.2.3
   N-Acetyl-D-glucosamine 6-phosphate <=> N-Acetyl-D-glucosamine 1-phosphate  (cytosol)
   Genes: PGM3

16. UDP-N-acetylglucosamine diphosphorylase (UAGDP), EC 2.7.7.23
   N-Acetyl-D-glucosamine 1-phosphate + H+ + UTP => Diphosphate + UDP-N-acetyl-D-glucosamine  (cytosol)
   Genes: UAP1 or UAP1L1

17. UDP-N-acetyl-D-glucosamine 2-epimerase (Hydrolysis) (UAG2EMA), EC 3.2.1.183, 5.1.3.14, 5.1.3.7
   H2O + UDP-N-acetyl-D-glucosamine => N-Acetyl-D-mannosamine + H+ + UDP  (cytosol)
   Genes: GNE

18. N-acetylglucosamine-6-phosphate deacetylase (AGDC), EC 3.5.1.25
   N-Acetyl-D-glucosamine 6-phosphate + H2O => Acetate + D-Glucosamine 6-phosphate  (cytosol)
   Genes: AMDHD2

19. N acetylglucosamine 6 phosphate synthase (ACGAM6PS), EC 2.3.1.4
   Acetyl-CoA + D-Glucosamine 6-phosphate => N-Acetyl-D-glucosamine 6-phosphate + CoA + H+  (cytosol)
   Genes: GNPNAT1

20. Glucosamine-6-phosphate deaminase (G6PDA), EC 3.5.99.6
   D-Glucosamine 6-phosphate + H2O => D-Fructose 6-phosphate + Ammonium  (cytosol)
   Genes: GNPDA2 or GNPDA1

21. Glutamine-fructose-6-phosphate transaminase (GF6PTA), EC 2.6.1.16
   D-Fructose 6-phosphate + L-Glutamine => D-Glucosamine 6-phosphate + L-Glutamate  (cytosol)
   Genes: GFPT1 or GFPT2

22. Chitinase, extracellular (CHTNASEe)
   Chtn c + 2 H2O => 3 N-Acetyl-D-glucosamine  (extracellular space)
   Genes: CHIA

23. CMP sialic acid synthase, nuclear (CMPSASn), EC 2.7.7.43
   N-Acetylneuraminate + CTP => CMP-N-acetylneuraminate + Diphosphate  (nucleus)
   Genes: CMAS

24. Hexokinase (D-glucosamine:ATP) (HEX10), EC 2.7.1.1, 2.7.1.8
   ATP + D-Glucosamine => ADP + D-Glucosamine 6-phosphate + H+  (cytosol)
   Genes: HK3 or HK1 or HK1 or GCK or HK2 or GCK or HK1 or HKDC1 or GCK or HK1 or HK1

Genes: RENBP, GNPNAT1, NAGK, PGM3, NANS, AMDHD2, GNE, MANSC1, CHIA, CHIT1, CMAS, GNPDA2, GNPDA1, GFPT1, GFPT2, HK3, HK1, GCK, HK2, HKDC1, GALE, UAP1, UAP1L1